Cardiolipin Biosynthesis CL(i-13:0/a-15:0/a-13:0/i-19:0)[rac] (SMP0363824)

Organism: Homo sapiens
Category: Metabolite Pathway / Metabolic

Summary
Cardiolipin (CL) is an important component of the inner mitochondrial membrane where it constitutes about 20% of the total lipid composition. It is essential for the optimal function of numerous enzymes that are involved in mitochondrial energy metabolism (Wikipedia). Cardiolipin biosynthesis occurs mainly in the mitochondria, but there also exists an alternative synthesis route for CDP-diacylglycerol that takes place in the endoplasmic reticulum. This second route may supplement this pathway. All membrane-localized enzymes are coloured dark green in the image. First, dihydroxyacetone phosphate (or glycerone phosphate) from glycolysis is used by the cytosolic enzyme glycerol-3-phosphate dehydrogenase [NAD(+)] to synthesize sn-glycerol 3-phosphate. Second, the mitochondrial outer membrane enzyme glycerol-3-phosphate acyltransferase esterifies an acyl-group to the sn-1 position of sn-glycerol 3-phosphate to form 1-acyl-sn-glycerol 3-phosphate (lysophosphatidic acid or LPA). Third, the enzyme 1-acyl-sn-glycerol-3-phosphate acyltransferase converts LPA into phosphatidic acid (PA or 1,2-diacyl-sn-glycerol 3-phosphate) by esterifying an acyl-group to the sn-2 position of the glycerol backbone. PA is then transferred to the inner mitochondrial membrane to continue cardiolipin synthesis. Fourth, magnesium-dependent phosphatidate cytidylyltransferase catalyzes the conversion of PA into CDP-diacylglycerol. Fifth, CDP-diacylglycerol--glycerol-3-phosphate 3-phosphatidyltransferase synthesizes phosphatidylglycerophosphate (PGP). Sixth, phosphatidylglycerophosphatase and protein-tyrosine phosphatase dephosphorylates PGP to form phosphatidylglycerol (PG). Last, cardiolipin synthase catalyzes the synthesis of cardiolipin by transferring a phosphatidyl group from a second CDP-diacylglycerol to PG. It requires a divalent metal cation cofactor.

Proteins
Glycerol-3-phosphate dehydrogenase [NAD(+)], cytoplasmic (GPD1, P21695); 1-Acyl-sn-glycerol-3-phosphate acyltransferase epsilon (AGPAT5, Q9NUQ2); Phosphatidate cytidylyltransferase 2 (CDS2, O95674); CDP-diacylglycerol--glycerol-3-phosphate 3-phosphatidyltransferase, mitochondrial (PGS1, Q32NB8); Phosphatidylglycerophosphatase and protein-tyrosine phosphatase 1 (PTPMT1, Q8WUK0); Cardiolipin synthase (CRLS1, Q9UJA2); Glycerol-3-phosphate acyltransferase

Genes in the diagram
GPAM

Metabolites
Anteisopentadecanoyl-CoA; CDP-DG(a-13:0/i-19:0); CDP-DG(i-13:0/a-15:0); Coenzyme A; Cytidine monophosphate; Cytidine triphosphate; Dihydroxyacetone phosphate; Glycerol 3-phosphate; Hydrogen Ion; Isotridecanoyl-CoA; LysoPA(i-13:0/0:0); NAD; NADH; PA(i-13:0/a-15:0); PG(16:0/16:0); PGP(i-13:0/a-15:0); Phosphate; Pyrophosphate; Water

Reactions among these elements
1. Dihydroxyacetone phosphate + NADH => Glycerol 3-phosphate + NAD; catalyst: Glycerol-3-phosphate dehydrogenase [NAD(+)], cytoplasmic (GPD1)
2. Isotridecanoyl-CoA + Glycerol 3-phosphate => Coenzyme A + LysoPA(i-13:0/0:0); catalyst: Glycerol-3-phosphate acyltransferase (GPAM)
3. LysoPA(i-13:0/0:0) + Anteisopentadecanoyl-CoA => PA(i-13:0/a-15:0) + Coenzyme A; catalyst: 1-Acyl-sn-glycerol-3-phosphate acyltransferase epsilon (AGPAT5)
4. Cytidine triphosphate + PA(i-13:0/a-15:0) => Pyrophosphate + CDP-DG(i-13:0/a-15:0); catalyst: Phosphatidate cytidylyltransferase 2 (CDS2)
5. CDP-DG(i-13:0/a-15:0) + Glycerol 3-phosphate => PGP(i-13:0/a-15:0) + Cytidine monophosphate; catalyst: CDP-diacylglycerol--glycerol-3-phosphate 3-phosphatidyltransferase, mitochondrial (PGS1)

References
PMID 16678169, PMID 21173190, PMID 22409430, PMID 18238778, PMID 16460752, PMID 24549054, PMID 7772607, PMID 14702039, PMID 17974005